Path2Models BMID000000140393: Arachidonic acid metabolism
Organism: Francisella tularensis subsp. tularensis (strain SCHU S4 / Schu 4)
3 reactions and 2 genes.
The model assigns no subsystems; reactions are grouped by the KEGG pathway of their KEGG reaction, so a group may be only a fragment of its pathway. Arrows are two-way because the pipeline did not curate directions.

- 15(S)-HPETE(1-) + 2 glutathione ⇌ glutathione disulfide(2-) + H2O + 15(S)-HETE(1-) in the intracellular. Glutathione: 15-HPETE oxidoreductase (EC 1.11.1.9), encoded by FTT_0733. KEGG R07035.
- 2 glutathione + 5(S)-HPTE ⇌ glutathione disulfide(2-) + H2O + 5-hydroxy-6E,8Z,11Z,14Z-icosatetraenoate in the intracellular. Glutathione: 5-HPETE oxidoreductase (EC 1.11.1.9), encoded by FTT_0733. KEGG R07034.
- H(+) + an L-amino acid + leukotriene C4 ⇌ 5-L-glutamyl amino acid + leukotriene D4 in the intracellular. (5-Glutamyl)-peptide:amino-acid 5-glutamyltransferase (EC 2.3.2.2), encoded by FTT_1181c. KEGG R03867.